A KEGG organism pathway
Organism: Haloterrigena turkmenica (Prokaryotes > Archaea > Methanobacteriota > Haloterrigena) (part 4 of 7)
Projected from a reference pathway through KEGG orthologs, so not all of it need apply to this organism.

[Reaction sequence 57 (genes listed for only part of it)]
2) 2,5-Diamino-6-(5-phospho-D-ribosylamino)pyrimidin-4(3H)-one => 2,5-Diamino-6-(5-phospho-D-ribitylamino)pyrimidin-4(3H)-one. 2,5-Diamino-6-(5-phospho-D-ribosylamino)pyrimidin-4(3H)-one + NADH + H+ <=> 2,5-Diamino-6-(5-phospho-D-ribitylamino)pyrimidin-4(3H)-one + NAD+ (R09375, EC 1.1.1.302). Catalysed by 2,5-diamino-6-(ribosylamino)-4(3H)-pyrimidinone 5'-phosphate reductase: Htur_5200. Alternatively: 2,5-Diamino-6-(5-phospho-D-ribosylamino)pyrimidin-4(3H)-one + NADPH + H+ <=> 2,5-Diamino-6-(5-phospho-D-ribitylamino)pyrimidin-4(3H)-one + NADP+ (R09376, EC 1.1.1.302). Catalysed by 2,5-diamino-6-(ribosylamino)-4(3H)-pyrimidinone 5'-phosphate reductase: Htur_5200.
3) 2,5-Diamino-6-(5-phospho-D-ribitylamino)pyrimidin-4(3H)-one <=> 5-Amino-6-(5'-phospho-D-ribitylamino)uracil. Reaction R09377. No gene is listed for this step.
4) 5-Amino-6-(5'-phospho-D-ribitylamino)uracil <=> 5-Amino-6-(1-D-ribitylamino)uracil. Reaction R07280. No gene is listed for this step.
5) New starting compound: D-Ribulose 5-phosphate <=> L-3,4-Dihydroxybutan-2-one 4-phosphate. D-Ribulose 5-phosphate <=> L-3,4-Dihydroxybutan-2-one 4-phosphate + Formate (R07281, EC 4.1.99.12). Catalysed by 3,4-dihydroxy 2-butanone 4-phosphate synthase: Htur_2983, Htur_3828.
6) 5-Amino-6-(1-D-ribitylamino)uracil + L-3,4-Dihydroxybutan-2-one 4-phosphate <=> 6,7-Dimethyl-8-(D-ribityl)lumazine. 5-Amino-6-(1-D-ribitylamino)uracil + L-3,4-Dihydroxybutan-2-one 4-phosphate <=> 6,7-Dimethyl-8-(D-ribityl)lumazine + 2 H2O + Orthophosphate (R04457, EC 2.5.1.78). Catalysed by 6,7-dimethyl-8-ribityllumazine synthase: Htur_1120.
7) 6,7-Dimethyl-8-(D-ribityl)lumazine <=> Riboflavin. 2 6,7-Dimethyl-8-(D-ribityl)lumazine <=> Riboflavin + 5-Amino-6-(1-D-ribitylamino)uracil (R00066, EC 2.5.1.9). Catalysed by riboflavin synthase: Htur_3261.
8) Riboflavin <=> FMN. Reaction R00549. No gene is listed for this step.
9) FMN <=> FAD. ATP + FMN <=> Diphosphate + FAD (R00161, EC 2.7.7.2). Catalysed by FAD synthetase: Htur_2116.

[Reaction sequence 58 (genes listed for only part of it)]
1) L-2-Aminoadipate <=> LysW-gamma-L-alpha-aminoadipate. Reaction R09775. No gene is listed for this step.
2) LysW-gamma-L-alpha-aminoadipate <=> LysW-gamma-L-alpha-aminoadipyl 6-phosphate. LysW-gamma-L-alpha-aminoadipate + ATP <=> LysW-gamma-L-alpha-aminoadipyl 6-phosphate + ADP (R09776, EC 2.7.2.17). Catalysed by [amino group carrier protein]-L-2-aminoadipate/L-glutamate 6-kinase: Htur_0326.
3) LysW-gamma-L-alpha-aminoadipyl 6-phosphate <=> LysW-gamma-L-alpha-aminoadipate 6-semialdehyde. LysW-gamma-L-alpha-aminoadipyl 6-phosphate + NADPH + H+ <=> LysW-gamma-L-alpha-aminoadipate 6-semialdehyde + NADP+ + Orthophosphate (R09777, EC 1.2.1.103). Catalysed by [amino group carrier protein]-6-phospho-L-2-aminoadipate/5-phospho-L-glutamate reductase: Htur_0327.
4) LysW-gamma-L-alpha-aminoadipate 6-semialdehyde <=> LysW-gamma-L-lysine. LysW-gamma-L-alpha-aminoadipate 6-semialdehyde + L-Glutamate <=> LysW-gamma-L-lysine + 2-Oxoglutarate (R09778, EC 2.6.1.118). Catalysed by [amino-group carrier protein]-gamma-(L-lysyl/L-ornithyl)-L-glutamate aminotransferase: Htur_0325.
5) LysW-gamma-L-lysine <=> L-Lysine. LysW-gamma-L-lysine + H2O <=> L-Lysine + alpha-Aminoadipate carrier protein LysW (R09779, EC 3.5.1.130). Catalysed by [amino group carrier protein]-lysine/ornithine hydrolase: Htur_0324.

[Reaction sequence 59 (genes listed for only part of it)]
1) IMP <=> Xanthosine 5'-phosphate. IMP + NAD+ + H2O <=> Xanthosine 5'-phosphate + NADH + H+ (R01130, EC 1.1.1.205). Catalysed by IMP dehydrogenase: Htur_1947, Htur_3045.
2) Xanthosine 5'-phosphate <=> GMP. ATP + Xanthosine 5'-phosphate + Ammonia <=> AMP + Diphosphate + GMP (R01230, EC 6.3.5.2). Catalysed by GMP synthase (glutamine-hydrolysing): Htur_0041, Htur_0761, Htur_1489, Htur_3149, Htur_3627. Alternatively: ATP + Xanthosine 5'-phosphate + L-Glutamine + H2O <=> AMP + Diphosphate + GMP + L-Glutamate (R01231, EC 6.3.5.2). Catalysed by GMP synthase (glutamine-hydrolysing): Htur_0041, Htur_0761, Htur_1489, Htur_3149, Htur_3627.
3) GMP <=> GDP. Reaction R00332. No gene is listed for this step.
4) GDP <=> GTP. ATP + GDP <=> ADP + GTP (R00330, EC 2.7.4.6). Catalysed by nucleoside-diphosphate kinase: Htur_2524.

[Reaction sequence 60 (genes listed for only part of it)]
1) D-Glucuronate <=> D-Fructuronate (R01482, EC 5.3.1.12). Catalysed by glucuronate isomerase: Htur_4204.
2) D-Fructuronate <=> D-Mannonate. Reaction R02454. No gene is listed for this step.
3) D-Mannonate <=> 2-Dehydro-3-deoxy-D-gluconate. D-Mannonate <=> 2-Dehydro-3-deoxy-D-gluconate + H2O (R05606, EC 4.2.1.8). Catalysed by mannonate dehydratase: Htur_3907, Htur_4207, Htur_4211, Htur_4672.
4) 2-Dehydro-3-deoxy-D-gluconate <=> 2-Dehydro-3-deoxy-6-phospho-D-gluconate. Reaction R01541 (Htur_3215, Htur_3911), as in step 2 of reaction sequence 13.
5) 2-Dehydro-3-deoxy-6-phospho-D-gluconate <=> Pyruvate + D-Glyceraldehyde 3-phosphate. Reaction R05605 (Htur_2645, Htur_3913), as in step 3 of reaction sequence 13.

[Reaction sequence 61 (genes listed for only part of it)]
1) D-Galacturonate <=> D-Tagaturonate (R01983, EC 5.3.1.12). Catalysed by glucuronate isomerase: Htur_4204.
2) D-Tagaturonate <=> D-Altronate. Reaction R02555. No gene is listed for this step.
3) D-Altronate <=> 2-Dehydro-3-deoxy-D-gluconate. D-Altronate <=> 2-Dehydro-3-deoxy-D-gluconate + H2O (R01540, EC 4.2.1.7). Catalysed by altronate dehydratase small subunit: Htur_4455; altronate dehydratase large subunit: Htur_4454, Htur_4456.
4) 2-Dehydro-3-deoxy-D-gluconate <=> 2-Dehydro-3-deoxy-6-phospho-D-gluconate. Reaction R01541 (Htur_3215, Htur_3911), as in step 2 of reaction sequence 13.
5) 2-Dehydro-3-deoxy-6-phospho-D-gluconate <=> Pyruvate + D-Glyceraldehyde 3-phosphate. Reaction R05605 (Htur_2645, Htur_3913), as in step 3 of reaction sequence 13.

[Reaction sequence 62 (genes listed for only part of it)]
1) Betaine <=> N,N-Dimethylglycine. Reaction R13016. No gene is listed for this step.
2) N,N-Dimethylglycine <=> Sarcosine. N,N-Dimethylglycine + Tetrahydrofolate + Oxygen <=> Sarcosine + 5,10-Methylenetetrahydrofolate + Hydrogen peroxide (R01564, EC 1.5.3.10). Catalysed by dimethylglycine oxidase: Htur_4706.
3) Sarcosine <=> Glycine. Sarcosine + H2O + Oxygen <=> Glycine + Formaldehyde + Hydrogen peroxide (R00610, EC 1.5.3.1). Catalysed by sarcosine oxidase: Htur_0024.
4) Glycine <=> L-Serine. Reaction R00945 (Htur_1701, Htur_4145, Htur_4749), as in step 1 of reaction sequence 46.
5) L-Serine <=> Pyruvate. L-Serine <=> Pyruvate + Ammonia (R00220, EC 4.3.1.19). Catalysed by threonine dehydratase: Htur_2937, Htur_3034, Htur_4140, Htur_4707.

[Reaction sequence 63]
1) Chorismate <=> Prephenate (R01715, EC 5.4.99.5). Catalysed by chorismate mutase: Htur_5134.
2) Prephenate <=> Phenylpyruvate. Prephenate <=> Phenylpyruvate + H2O + CO2 (R01373, EC 4.2.1.51). Catalysed by prephenate dehydratase: Htur_3673.
3) Phenylpyruvate <=> L-Phenylalanine. L-Phenylalanine + 2-Oxoglutarate <=> Phenylpyruvate + L-Glutamate (R00694, EC 2.6.1.1, 2.6.1.9). Catalysed by aspartate aminotransferase: Htur_1121, Htur_1170, Htur_1983, Htur_2619; histidinol-phosphate aminotransferase: Htur_1900.

[Reaction sequence 64]
1) Chorismate <=> Prephenate. Reaction R01715 (Htur_5134), as in step 1 of reaction sequence 63.
2) Prephenate <=> 3-(4-Hydroxyphenyl)pyruvate. Prephenate + NAD+ <=> 3-(4-Hydroxyphenyl)pyruvate + CO2 + NADH + H+ (R01728, EC 1.3.1.12). Catalysed by prephenate dehydrogenase: Htur_1424.
3) 3-(4-Hydroxyphenyl)pyruvate <=> L-Tyrosine. L-Tyrosine + 2-Oxoglutarate <=> 3-(4-Hydroxyphenyl)pyruvate + L-Glutamate (R00734, EC 2.6.1.1, 2.6.1.9). Catalysed by aspartate aminotransferase: Htur_1121, Htur_1170, Htur_1983, Htur_2619; histidinol-phosphate aminotransferase: Htur_1900.

[Reaction sequence 65 (genes listed for only part of it)]
1) L-Glutamate <=> 4-Aminobutanoate. Reaction R00261. No gene is listed for this step.
2) 4-Aminobutanoate <=> Succinate semialdehyde. 4-Aminobutanoate + 2-Oxoglutarate <=> Succinate semialdehyde + L-Glutamate (R01648, EC 2.6.1.19). Catalysed by 4-aminobutyrate aminotransferase: Htur_1072, Htur_1690, Htur_2935; 4-aminobutyrate aminotransferase / (S)-3-amino-2-methylpropionate transaminase / 5-aminovalerate transaminase: Htur_4056.
3) Succinate semialdehyde <=> Succinate. Succinate semialdehyde + NAD+ + H2O <=> Succinate + NADH + H+ (R00713, EC 1.2.1.16). Catalysed by succinate-semialdehyde dehydrogenase / glutarate-semialdehyde dehydrogenase: Htur_1159, Htur_4057. Alternatively: Succinate semialdehyde + NADP+ + H2O <=> Succinate + NADPH + H+ (R00714, EC 1.2.1.16, 1.2.1.79). Catalysed by succinate-semialdehyde dehydrogenase / glutarate-semialdehyde dehydrogenase: Htur_1159, Htur_4057.

[Reaction sequence 66 (genes listed for only part of it)]
1) L-Methionine <=> S-Adenosyl-L-methionine. Orthophosphate + Diphosphate + S-Adenosyl-L-methionine <=> ATP + L-Methionine + H2O (R00177, EC 2.5.1.6). Catalysed by S-adenosylmethionine synthetase: Htur_1669.
2) S-Adenosyl-L-methionine <=> S-Adenosyl-L-homocysteine. S-Adenosyl-L-methionine + DNA cytosine <=> S-Adenosyl-L-homocysteine + 5-Methylcytosine in DNA (R04858, EC 2.1.1.37). Catalysed by DNA (cytosine-5)-methyltransferase 1: Htur_5090.
3) S-Adenosyl-L-homocysteine <=> L-Homocysteine. S-Adenosyl-L-homocysteine + H2O <=> Adenosine + L-Homocysteine (R00192, EC 3.13.2.1). Catalysed by adenosylhomocysteinase: Htur_0147.
4) L-Serine + L-Homocysteine <=> L-Cystathionine. Reaction R01290. No gene is listed for this step.

[Reaction sequence 67 (genes listed for only part of it)]
1) Tetrahydrofolate <=> 5,10-Methylenetetrahydrofolate. Reaction R00945 (Htur_1701, Htur_4145, Htur_4749), as in step 1 of reaction sequence 46.
2) 5,10-Methylenetetrahydrofolate <=> 5,10-Methenyltetrahydrofolate. 5,10-Methylenetetrahydrofolate + NADP+ <=> 5,10-Methenyltetrahydrofolate + NADPH (R01220, EC 1.5.1.5). Catalysed by methylenetetrahydrofolate dehydrogenase (NADP+) / methenyltetrahydrofolate cyclohydrolase: Htur_1699, Htur_4705.
3) 5,10-Methenyltetrahydrofolate <=> 10-Formyltetrahydrofolate. 5,10-Methenyltetrahydrofolate + H2O <=> 10-Formyltetrahydrofolate + H+ (R01655, EC 3.5.4.9). Catalysed by methylenetetrahydrofolate dehydrogenase (NADP+) / methenyltetrahydrofolate cyclohydrolase: Htur_1699, Htur_4705.
4) 10-Formyltetrahydrofolate <=> Tetrahydrofolate. Reaction R00943. No gene is listed for this step.

[Reaction sequence 68 (genes listed for only part of it)]
1) L-Ornithine <=> L-Glutamate 5-semialdehyde. Reaction R00667. No gene is listed for this step.
2) L-Glutamate 5-semialdehyde <=> (S)-1-Pyrroline-5-carboxylate. L-Glutamate 5-semialdehyde <=> (S)-1-Pyrroline-5-carboxylate + H2O (R03314). Non-enzymatic.
3) (S)-1-Pyrroline-5-carboxylate <=> L-Proline. L-Proline + NAD+ <=> (S)-1-Pyrroline-5-carboxylate + NADH + H+ (R01248, EC 1.5.1.2). Catalysed by pyrroline-5-carboxylate reductase: Htur_2207. Alternatively: Reaction R01251 (Htur_2207), as in step 4 of reaction sequence 32.
4) L-Proline <=> (S)-1-Pyrroline-5-carboxylate. L-Proline + Quinone <=> (S)-1-Pyrroline-5-carboxylate + Hydroquinone (R01253, EC 1.5.5.2). Catalysed by proline dehydrogenase: Htur_0496, Htur_2929.

[Reaction sequence 69 (genes listed for only part of it)]
1) D-Fructose 6-phosphate <=> D-Glucosamine 6-phosphate. Reaction R00768 (Htur_1143, Htur_1224, Htur_2165, Htur_5108), as in step 1 of reaction sequence 29.
2) D-Glucosamine 6-phosphate <=> D-Galactosamine 6-phosphate. Reaction R12220. No gene is listed for this step.
3) D-Galactosamine 6-phosphate <=> alpha-D-Galactosamine 1-phosphate. Reaction R12221. No gene is listed for this step.
4) alpha-D-Galactosamine 1-phosphate <=> N-Acetyl-alpha-D-galactosamine 1-phosphate. Acetyl-CoA + alpha-D-Galactosamine 1-phosphate <=> CoA + N-Acetyl-alpha-D-galactosamine 1-phosphate (R12242, EC 2.3.1.276). Catalysed by UDP-N-acetylglucosamine diphosphorylase / glucose-1-phosphate thymidylyltransferase / UDP-N-acetylgalactosamine diphosphorylase / glucosamine-1-phosphate N-acetyltransferase / galactosamine-1-phosphate N-acetyltransferase: Htur_1202, Htur_5109.
5) N-Acetyl-alpha-D-galactosamine 1-phosphate <=> UDP-N-acetyl-D-galactosamine. UTP + N-Acetyl-alpha-D-galactosamine 1-phosphate <=> Diphosphate + UDP-N-acetyl-D-galactosamine (R10183, EC 2.7.7.83). Catalysed by UDP-N-acetylglucosamine diphosphorylase / glucose-1-phosphate thymidylyltransferase / UDP-N-acetylgalactosamine diphosphorylase / glucosamine-1-phosphate N-acetyltransferase / galactosamine-1-phosphate N-acetyltransferase: Htur_1202, Htur_5109.

[Reaction sequence 70 (genes listed for only part of it)]
1) 3-Phospho-D-glycerate <=> 3-Phosphonooxypyruvate. 3-Phospho-D-glycerate + NAD+ <=> 3-Phosphonooxypyruvate + NADH + H+ (R01513, EC 1.1.1.95). Catalysed by D-3-phosphoglycerate dehydrogenase / 2-oxoglutarate reductase: Htur_0077.
2) 3-Phosphonooxypyruvate <=> O-Phospho-L-serine. Reaction R04173. No gene is listed for this step.
3) O-Phospho-L-serine <=> L-Serine. O-Phospho-L-serine + H2O <=> L-Serine + Orthophosphate (R00582, EC 3.1.3.3). Catalysed by phosphoserine phosphatase: Htur_0070.

[Reaction sequence 71 (genes listed for only part of it)]
1) L-Arginine <=> Agmatine. L-Arginine <=> Agmatine + CO2 (R00566, EC 4.1.1.19). Catalysed by arginine decarboxylase: Htur_3361.
2) Agmatine <=> Putrescine. Agmatine + H2O <=> Putrescine + Urea (R01157, EC 3.5.3.11). Catalysed by agmatinase: Htur_3104, Htur_4055.
3) New starting compound: S-Adenosyl-L-methionine <=> S-Adenosylmethioninamine. Reaction R00178. No gene is listed for this step.
4) S-Adenosylmethioninamine + Putrescine <=> Spermidine. Reaction R01920. No gene is listed for this step.

[Reaction sequence 72 (genes listed for only part of it)]
1) Octanoyl-[acp] <=> [Lipoyl-carrier protein E2]-N6-octanoyl-L-lysine. Reaction R12427. No gene is listed for this step.
2) [Lipoyl-carrier protein E2]-N6-octanoyl-L-lysine <=> Enzyme N6-(dihydrolipoyl)lysine. [Lipoyl-carrier protein E2]-N6-octanoyl-L-lysine + [Fe-S] cluster scaffold protein carrying a [4Fe-4S]2+ cluster + 2 S-Adenosyl-L-methionine + 2 Reduced [2Fe-2S] ferredoxin + 8 H+ <=> Enzyme N6-(dihydrolipoyl)lysine + [Fe-S] cluster scaffold protein + 2 Hydrogen sulfide + 4 Fe2+ + 2 L-Methionine + 2 5'-Deoxyadenosine + 2 Oxidized [2Fe-2S] ferredoxin (R12423, EC 2.8.1.8). Catalysed by lipoyl synthase: Htur_3599, Htur_4149.
3) From the substrate of step 1: Octanoyl-[acp] <=> [Glycine cleavage system H]-N6-octanoyl-L-lysine. Reaction R12428. No gene is listed for this step.
4) [Glycine cleavage system H]-N6-octanoyl-L-lysine <=> Dihydrolipoylprotein. [Glycine cleavage system H]-N6-octanoyl-L-lysine + [Fe-S] cluster scaffold protein carrying a [4Fe-4S]2+ cluster + 2 S-Adenosyl-L-methionine + 2 Reduced [2Fe-2S] ferredoxin + 8 H+ <=> Dihydrolipoylprotein + [Fe-S] cluster scaffold protein + 2 Hydrogen sulfide + 4 Fe2+ + 2 L-Methionine + 2 5'-Deoxyadenosine + 2 Oxidized [2Fe-2S] ferredoxin (R12424, EC 2.8.1.8). Catalysed by lipoyl synthase: Htur_3599, Htur_4149.

[Reaction sequence 73 (genes listed for only part of it)]
1) UDP-N-acetyl-alpha-D-glucosamine <=> UDP-N-acetyl-2-amino-2-deoxy-D-glucuronate. UDP-N-acetyl-alpha-D-glucosamine + 2 NAD+ + H2O <=> UDP-N-acetyl-2-amino-2-deoxy-D-glucuronate + 2 NADH + 2 H+ (R00421, EC 1.1.1.136). Catalysed by UDP-N-acetyl-D-glucosamine/UDP-N-acetyl-D-galactosamine dehydrogenase: Htur_1141, Htur_2168.
2) UDP-N-acetyl-2-amino-2-deoxy-D-glucuronate <=> UDP-N-acetyl-D-galactosaminuronic acid. Reaction R08706. No gene is listed for this step.
3) From the substrate of step 1: UDP-N-acetyl-alpha-D-glucosamine <=> UDP-N-acetyl-D-galactosamine. Reaction R00418. No gene is listed for this step.
4) UDP-N-acetyl-D-galactosamine <=> UDP-N-acetyl-D-galactosaminuronic acid. UDP-N-acetyl-D-galactosamine + 2 NAD+ + H2O <=> UDP-N-acetyl-D-galactosaminuronic acid + 2 NADH + 2 H+ (R06894, EC 1.1.1.-). Catalysed by UDP-N-acetyl-D-glucosamine/UDP-N-acetyl-D-galactosamine dehydrogenase: Htur_1141, Htur_2168.

[Further reactions]
* Acetyl-[acyl-carrier protein] + Malonyl-[acyl-carrier protein] <=> Acetoacetyl-[acp]. Acetyl-[acyl-carrier protein] + Malonyl-[acyl-carrier protein] <=> Acetoacetyl-[acp] + CO2 + Acyl-carrier protein (R04355, EC 2.3.1.179). Catalysed by 3-oxoacyl-[acyl-carrier-protein] synthase II: Htur_4136.
* Acetoacetyl-[acp] <=> (3R)-3-Hydroxybutanoyl-[acyl-carrier protein]. (3R)-3-Hydroxybutanoyl-[acyl-carrier protein] + NADP+ <=> Acetoacetyl-[acp] + NADPH + H+ (R04533, EC 1.1.1.100). Catalysed by 3-oxoacyl-[acyl-carrier protein] reductase: Htur_0997, Htur_1522, Htur_2339, Htur_2454, Htur_2744, Htur_3072, Htur_3260, Htur_4127, Htur_4446.
* Butyryl-[acp] + Malonyl-[acyl-carrier protein] <=> 3-Oxohexanoyl-[acp]. Butyryl-[acp] + Malonyl-[acyl-carrier protein] <=> 3-Oxohexanoyl-[acp] + CO2 + Acyl-carrier protein (R04952, EC 2.3.1.179). Catalysed by 3-oxoacyl-[acyl-carrier-protein] synthase II: Htur_4136.
* 3-Oxohexanoyl-[acp] <=> (3R)-3-Hydroxyhexanoyl-[acyl-carrier protein]. (3R)-3-Hydroxyhexanoyl-[acyl-carrier protein] + NADP+ <=> 3-Oxohexanoyl-[acp] + NADPH + H+ (R04953, EC 1.1.1.100). Catalysed by 3-oxoacyl-[acyl-carrier protein] reductase: Htur_0997, Htur_1522, Htur_2339, Htur_2454, Htur_2744, Htur_3072, Htur_3260, Htur_4127, Htur_4446.
* Hexanoyl-[acp] + Malonyl-[acyl-carrier protein] <=> 3-Oxooctanoyl-[acp]. Hexanoyl-[acp] + Malonyl-[acyl-carrier protein] <=> 3-Oxooctanoyl-[acp] + CO2 + Acyl-carrier protein (R04957, EC 2.3.1.179). Catalysed by 3-oxoacyl-[acyl-carrier-protein] synthase II: Htur_4136.
* 3-Oxooctanoyl-[acp] <=> (3R)-3-Hydroxyoctanoyl-[acyl-carrier protein]. (3R)-3-Hydroxyoctanoyl-[acyl-carrier protein] + NADP+ <=> 3-Oxooctanoyl-[acp] + NADPH + H+ (R04536, EC 1.1.1.100). Catalysed by 3-oxoacyl-[acyl-carrier protein] reductase: Htur_0997, Htur_1522, Htur_2339, Htur_2454, Htur_2744, Htur_3072, Htur_3260, Htur_4127, Htur_4446.
* Octanoyl-[acp] + Malonyl-[acyl-carrier protein] <=> 3-Oxodecanoyl-[acp]. Octanoyl-[acp] + Malonyl-[acyl-carrier protein] <=> 3-Oxodecanoyl-[acp] + CO2 + Acyl-carrier protein (R04960, EC 2.3.1.179). Catalysed by 3-oxoacyl-[acyl-carrier-protein] synthase II: Htur_4136.
* 3-Oxodecanoyl-[acp] <=> (3R)-3-Hydroxydecanoyl-[acyl-carrier protein]. (3R)-3-Hydroxydecanoyl-[acyl-carrier protein] + NADP+ <=> 3-Oxodecanoyl-[acp] + NADPH (R04534, EC 1.1.1.100). Catalysed by 3-oxoacyl-[acyl-carrier protein] reductase: Htur_0997, Htur_1522, Htur_2339, Htur_2454, Htur_2744, Htur_3072, Htur_3260, Htur_4127, Htur_4446.
* Decanoyl-[acp] + Malonyl-[acyl-carrier protein] <=> 3-Oxododecanoyl-[acp]. Decanoyl-[acp] + Malonyl-[acyl-carrier protein] <=> 3-Oxododecanoyl-[acp] + CO2 + Acyl-carrier protein (R04963, EC 2.3.1.179). Catalysed by 3-oxoacyl-[acyl-carrier-protein] synthase II: Htur_4136.
* 3-Oxododecanoyl-[acp] <=> (3R)-3-Hydroxydodecanoyl-[acyl-carrier protein]. (3R)-3-Hydroxydodecanoyl-[acyl-carrier protein] + NADP+ <=> 3-Oxododecanoyl-[acp] + NADPH + H+ (R04964, EC 1.1.1.100). Catalysed by 3-oxoacyl-[acyl-carrier protein] reductase: Htur_0997, Htur_1522, Htur_2339, Htur_2454, Htur_2744, Htur_3072, Htur_3260, Htur_4127, Htur_4446.
* Dodecanoyl-[acyl-carrier protein] + Malonyl-[acyl-carrier protein] <=> 3-Oxotetradecanoyl-[acp]. Dodecanoyl-[acyl-carrier protein] + Malonyl-[acyl-carrier protein] <=> 3-Oxotetradecanoyl-[acp] + CO2 + Acyl-carrier protein (R04726, EC 2.3.1.179). Catalysed by 3-oxoacyl-[acyl-carrier-protein] synthase II: Htur_4136.
* 3-Oxotetradecanoyl-[acp] <=> (3R)-3-Hydroxytetradecanoyl-[acyl-carrier protein]. (3R)-3-Hydroxytetradecanoyl-[acyl-carrier protein] + NADP+ <=> 3-Oxotetradecanoyl-[acp] + NADPH + H+ (R04566, EC 1.1.1.100). Catalysed by 3-oxoacyl-[acyl-carrier protein] reductase: Htur_0997, Htur_1522, Htur_2339, Htur_2454, Htur_2744, Htur_3072, Htur_3260, Htur_4127, Htur_4446.
* Tetradecanoyl-[acp] + Malonyl-[acyl-carrier protein] <=> 3-Oxohexadecanoyl-[acp]. Tetradecanoyl-[acp] + Malonyl-[acyl-carrier protein] <=> 3-Oxohexadecanoyl-[acp] + CO2 + Acyl-carrier protein (R04968, EC 2.3.1.179). Catalysed by 3-oxoacyl-[acyl-carrier-protein] synthase II: Htur_4136.
* 3-Oxohexadecanoyl-[acp] <=> (3R)-3-Hydroxypalmitoyl-[acyl-carrier protein]. (3R)-3-Hydroxypalmitoyl-[acyl-carrier protein] + NADP+ <=> 3-Oxohexadecanoyl-[acp] + NADPH + H+ (R04543, EC 1.1.1.100). Catalysed by 3-oxoacyl-[acyl-carrier protein] reductase: Htur_0997, Htur_1522, Htur_2339, Htur_2454, Htur_2744, Htur_3072, Htur_3260, Htur_4127, Htur_4446.
* (25R)-3alpha,7alpha,12alpha-Trihydroxy-5beta-cholestan-26-oyl-CoA <=> (25S)-3alpha,7alpha,12alpha-Trihydroxy-5beta-cholestan-26-oyl-CoA (R08734, EC 5.1.99.4). Catalysed by alpha-methylacyl-CoA racemase: Htur_3010.
* (25R)-3alpha,7alpha-Dihydroxy-5beta-cholestanoyl-CoA <=> (25S)-3alpha,7alpha-Dihydroxy-5beta-cholestanoyl-CoA (R08739, EC 5.1.99.4). Catalysed by alpha-methylacyl-CoA racemase: Htur_3010.
* Acetyl-CoA <=> Malonyl-CoA. ATP + Acetyl-CoA + HCO3- <=> ADP + Orthophosphate + Malonyl-CoA (R00742, EC 6.4.1.2). Catalysed by acetyl-CoA/propionyl-CoA/long-chain acyl-CoA carboxylase, biotin carboxylase, biotin carboxyl carrier protein: Htur_1729; acetyl-CoA/propionyl-CoA carboxylase carboxyl transferase subunit: Htur_1735; acetyl-CoA/propionyl-CoA carboxylase, PccX subunit: Htur_1734.
* trans,trans-Farnesyl diphosphate <=> Presqualene diphosphate. 2 trans,trans-Farnesyl diphosphate <=> Diphosphate + Presqualene diphosphate (R00702, EC 2.5.1.21). Catalysed by farnesyl-diphosphate farnesyltransferase: Htur_1173.
* Presqualene diphosphate <=> Squalene. Presqualene diphosphate + NADPH + H+ <=> Diphosphate + Squalene + NADP+ (R02872, EC 2.5.1.21). Catalysed by farnesyl-diphosphate farnesyltransferase: Htur_1173.
* Malonyl-CoA + Acyl-carrier protein <=> Malonyl-[acyl-carrier protein]. Malonyl-CoA + Acyl-carrier protein <=> CoA + Malonyl-[acyl-carrier protein] (R01626, EC 2.3.1.39). Catalysed by [acyl-carrier-protein] S-malonyltransferase: Htur_4138.
* Catechol <=> 2-Hydroxymuconate semialdehyde. Catechol + Oxygen <=> 2-Hydroxymuconate semialdehyde (R00816, EC 1.13.11.2). Catalysed by catechol 2,3-dioxygenase: Htur_3542, Htur_4217.
* 4-Methylcatechol <=> 2-Hydroxy-5-methyl-cis,cis-muconic semialdehyde. 4-Methylcatechol + Oxygen <=> 2-Hydroxy-5-methyl-cis,cis-muconic semialdehyde (R05295, EC 1.13.11.2). Catalysed by catechol 2,3-dioxygenase: Htur_3542, Htur_4217.
* 3-Oxo-OPC8-CoA <=> OPC6-CoA. OPC6-CoA + Acetyl-CoA <=> CoA + 3-Oxo-OPC8-CoA (R07891, EC 2.3.1.16). Catalysed by acetyl-CoA acyltransferase: Htur_0389, Htur_1431.
* 3-Oxo-OPC6-CoA <=> OPC4-CoA. OPC4-CoA + Acetyl-CoA <=> CoA + 3-Oxo-OPC6-CoA (R07895, EC 2.3.1.16). Catalysed by acetyl-CoA acyltransferase: Htur_0389, Htur_1431.
* 3-Oxo-OPC4-CoA <=> (+)-7-Isojasmonic acid CoA. (+)-7-Isojasmonic acid CoA + Acetyl-CoA <=> CoA + 3-Oxo-OPC4-CoA (R07899, EC 2.3.1.16). Catalysed by acetyl-CoA acyltransferase: Htur_0389, Htur_1431.
* (R)-3-Hydroxybutanoyl-CoA <=> Crotonoyl-CoA. (R)-3-Hydroxybutanoyl-CoA <=> Crotonoyl-CoA + H2O (R03027, EC 4.2.1.55). Catalysed by 3-hydroxybutyryl-CoA dehydratase: Htur_1040, Htur_2459.
* (2S)-Ethylmalonyl-CoA <=> (2R)-Ethylmalonyl-CoA (R09979, EC 5.1.99.1). Catalysed by methylmalonyl-CoA/ethylmalonyl-CoA epimerase: Htur_1989, Htur_2875.
* D-Erythrose 4-phosphate + Glycerone phosphate <=> Sedoheptulose 1,7-bisphosphate. Sedoheptulose 1,7-bisphosphate <=> Glycerone phosphate + D-Erythrose 4-phosphate (R01829, EC 4.1.2.13). Catalysed by fructose-bisphosphate aldolase, class I: Htur_1166.
* 7,8-Dihydroneopterin 3'-triphosphate <=> 7,8-Dihydroneopterin. 7,8-Dihydroneopterin 3'-triphosphate + 3 H2O <=> 7,8-Dihydroneopterin + 3 Orthophosphate (R04620, EC 3.1.3.1). Catalysed by alkaline phosphatase D: Htur_1051.
* 7,8-Dihydroneopterin <=> 6-(Hydroxymethyl)-7,8-dihydropterin. 7,8-Dihydroneopterin <=> Glycolaldehyde + 6-(Hydroxymethyl)-7,8-dihydropterin (R03504, EC 4.1.2.25). Catalysed by dihydroneopterin aldolase: Htur_0436.
* 6-(Hydroxymethyl)-7,8-dihydropterin <=> 6-Hydroxymethyl-7,8-dihydropterin diphosphate. ATP + 6-(Hydroxymethyl)-7,8-dihydropterin <=> AMP + 6-Hydroxymethyl-7,8-dihydropterin diphosphate (R03503, EC 2.7.6.3). Catalysed by 2-amino-4-hydroxy-6-hydroxymethyldihydropteridine diphosphokinase: Htur_1845.
* 6-(Hydroxymethyl)-7,8-dihydropterin <=> Dihydropteroate. 6-(Hydroxymethyl)-7,8-dihydropterin + 4-Aminobenzoate <=> Dihydropteroate + H2O (R03066, EC 2.5.1.15). Catalysed by dihydropteroate synthase: Htur_1844; dihydrofolate synthase / dihydropteroate synthase: Htur_3284, Htur_4713.
* 6-Hydroxymethyl-7,8-dihydropterin diphosphate <=> Dihydropteroate. 6-Hydroxymethyl-7,8-dihydropterin diphosphate + 4-Aminobenzoate <=> Diphosphate + Dihydropteroate (R03067, EC 2.5.1.15). Catalysed by dihydropteroate synthase: Htur_1844; dihydrofolate synthase / dihydropteroate synthase: Htur_3284, Htur_4713.
* Dihydropteroate <=> Dihydrofolate. ATP + Dihydropteroate + L-Glutamate <=> ADP + Orthophosphate + Dihydrofolate (R02237, EC 6.3.2.12). Catalysed by dihydrofolate synthase / dihydropteroate synthase: Htur_3284, Htur_4713.
* Dihydrofolate <=> Tetrahydrofolate. Tetrahydrofolate + NAD+ <=> Dihydrofolate + NADH + H+ (R00936, EC 1.5.1.3). Catalysed by dihydrofolate reductase: Htur_1681.
* Dihydrofolate <=> Tetrahydrofolate. Tetrahydrofolate + NADP+ <=> Dihydrofolate + NADPH + H+ (R00939, EC 1.5.1.3). Catalysed by dihydrofolate reductase: Htur_1681.
* Geranylgeranyl diphosphate <=> Prephytoene diphosphate. 2 Geranylgeranyl diphosphate <=> Diphosphate + Prephytoene diphosphate (R02065, EC 2.5.1.32). Catalysed by 15-cis-phytoene synthase: Htur_2699.
* Prephytoene diphosphate <=> 15-cis-Phytoene. Prephytoene diphosphate <=> Diphosphate + 15-cis-Phytoene (R04218, EC 2.5.1.32). Catalysed by 15-cis-phytoene synthase: Htur_2699.
* 5-Aminopentanoate <=> 5-Oxopentanoate. 5-Aminopentanoate + 2-Oxoglutarate <=> 5-Oxopentanoate + L-Glutamate (R02274, EC 2.6.1.48). Catalysed by 4-aminobutyrate aminotransferase / (S)-3-amino-2-methylpropionate transaminase / 5-aminovalerate transaminase: Htur_4056.
* 5-Oxopentanoate <=> Glutarate. 5-Oxopentanoate + NAD+ + H2O <=> Glutarate + NADH + H+ (R02401, EC 1.2.1.20). Catalysed by succinate-semialdehyde dehydrogenase / glutarate-semialdehyde dehydrogenase: Htur_1159, Htur_4057.
* Glutaryl-CoA <=> Crotonoyl-CoA. Glutaryl-CoA + Electron-transferring flavoprotein <=> Crotonoyl-CoA + Reduced electron-transferring flavoprotein + CO2 (R02488, EC 1.3.8.6). Catalysed by glutaryl-CoA dehydrogenase: Htur_0502.
* 2-Phosphoglycolate <=> Glycolate. 2-Phosphoglycolate + H2O <=> Glycolate + Orthophosphate (R01334, EC 3.1.3.18). Catalysed by phosphoglycolate phosphatase: Htur_2575, Htur_2663, Htur_3241; phosphoglycolate phosphatase: Htur_2968.
* Glyoxylate + L-Glutamate <=> 2-Oxoglutarate + Glycine. Glycine + 2-Oxoglutarate <=> Glyoxylate + L-Glutamate (R00372, EC 2.6.1.44). Catalysed by alanine-glyoxylate transaminase / serine-glyoxylate transaminase / serine-pyruvate transaminase: Htur_1862.
* Glyoxylate <=> Glycine. L-Alanine + Glyoxylate <=> Pyruvate + Glycine (R00369, EC 2.6.1.44). Catalysed by alanine-glyoxylate transaminase / serine-glyoxylate transaminase / serine-pyruvate transaminase: Htur_1862.
* Malonyl-[acp] methyl ester <=> 3-Ketoglutaryl-[acp] methyl ester. Malonyl-[acp] methyl ester + Malonyl-[acyl-carrier protein] <=> 3-Ketoglutaryl-[acp] methyl ester + CO2 + Acyl-carrier protein (R10115, EC 2.3.1.179). Catalysed by 3-oxoacyl-[acyl-carrier-protein] synthase II: Htur_4136.
* 3-Ketoglutaryl-[acp] methyl ester <=> 3-Hydroxyglutaryl-[acp] methyl ester. 3-Ketoglutaryl-[acp] methyl ester + NADPH + H+ <=> 3-Hydroxyglutaryl-[acp] methyl ester + NADP+ (R10116, EC 1.1.1.100). Catalysed by 3-oxoacyl-[acyl-carrier protein] reductase: Htur_0997, Htur_1522, Htur_2339, Htur_2454, Htur_2744, Htur_3072, Htur_3260, Htur_4127, Htur_4446.
* Glutaryl-[acp] methyl ester <=> 3-Ketopimeloyl-[acp] methyl ester. Glutaryl-[acp] methyl ester + Malonyl-[acyl-carrier protein] <=> 3-Ketopimeloyl-[acp] methyl ester + CO2 + Acyl-carrier protein (R10119, EC 2.3.1.179). Catalysed by 3-oxoacyl-[acyl-carrier-protein] synthase II: Htur_4136.
* 3-Ketopimeloyl-[acp] methyl ester <=> 3-Hydroxypimeloyl-[acp] methyl ester. 3-Ketopimeloyl-[acp] methyl ester + NADPH + H+ <=> 3-Hydroxypimeloyl-[acp] methyl ester + NADP+ (R10120, EC 1.1.1.100). Catalysed by 3-oxoacyl-[acyl-carrier protein] reductase: Htur_0997, Htur_1522, Htur_2339, Htur_2454, Htur_2744, Htur_3072, Htur_3260, Htur_4127, Htur_4446.
* Adenylyl-[sulfur-carrier protein] <=> Thiocarboxy-[sulfur-carrier protein]. [Enzyme]-S-sulfanylcysteine + Adenylyl-[sulfur-carrier protein] + Reduced acceptor <=> AMP + Thiocarboxy-[sulfur-carrier protein] + [Enzyme]-cysteine + Acceptor (R07461, EC 2.8.1.4). Catalysed by tRNA uracil 4-sulfurtransferase: Htur_1671.
* UDP-glucose <=> UDP-glucuronate. UDP-glucose + H2O + 2 NAD+ <=> UDP-glucuronate + 2 NADH + 2 H+ (R00286, EC 1.1.1.22). Catalysed by UDPglucose 6-dehydrogenase: Htur_2781.
* beta-D-Glucuronoside <=> D-Glucuronate. H2O + beta-D-Glucuronoside <=> D-Glucuronate + Alcohol (R01478, EC 3.2.1.31). Catalysed by beta-glucuronidase: Htur_4208.
* Xylitol <=> D-Xylulose. Xylitol + NAD+ <=> D-Xylulose + NADH + H+ (R01896, EC 1.1.1.14). Catalysed by L-iditol 2-dehydrogenase: Htur_0827, Htur_3875, Htur_4479.

This pathway is Metabolic pathways - Haloterrigena turkmenica.
KEGG pathway htu01100
